One subsystem of P2_A4 (Mvgnu/glyclact), a genome-scale metabolic model of an organism or community that the file does not name: 44 reactions and 94 genes.
The model file names no subsystems; reactions are grouped by the subsystem or pathway that their identifiers have in BiGG, VMH, KEGG or MetaCyc, so a group may be only a fragment of its pathway.

1. ATP synthase (four protons for one ATP) (periplasm), EC 3.6.3.14
   ADP [cytosol] + 4 H+ [periplasm] + Phosphate [cytosol] <=> ATP [cytosol] + H2O [cytosol] + 3 H+ [cytosol]
   Genes: (OOCKOHEF_03050 and OOCKOHEF_03051 and OOCKOHEF_03052 and OOCKOHEF_03053 and OOCKOHEF_03054 and OOCKOHEF_03055 and OOCKOHEF_03056) or (OOCKOHEF_03049 and OOCKOHEF_03050 and OOCKOHEF_03051 and OOCKOHEF_03052 and OOCKOHEF_03053 and OOCKOHEF_03054 and OOCKOHEF_03055 and OOCKOHEF_03056) or (OOCKOHEF_03048 and OOCKOHEF_03049 and OOCKOHEF_03050 and OOCKOHEF_03051 and OOCKOHEF_03052 and OOCKOHEF_03053 and OOCKOHEF_03054 and OOCKOHEF_03055 and OOCKOHEF_03056)

2. Calcium transport via ABC system, EC 3.6.3.8
   ATP [cytosol] + Calcium [extracellular space] + H2O [cytosol] => ADP [cytosol] + Calcium [cytosol] + H+ [cytosol] + Phosphate [cytosol]
   Genes: OOCKOHEF_02922

3. Cytochrome oxidase bd (ubiquinol-8: 2 protons) (periplasm)
   2 H+ [cytosol] + 0.5 O2 [cytosol] + Ubiquinol-8 [cytosol] => H2O [cytosol] + 2 H+ [periplasm] + Ubiquinone-8 [cytosol]
   Genes: OOCKOHEF_04060 or (OOCKOHEF_02126 and OOCKOHEF_02127) or (OOCKOHEF_04060 and OOCKOHEF_04061) or (OOCKOHEF_04060 and OOCKOHEF_04061 and OOCKOHEF_04062)

4. Cytochrome oxidase bo3 (ubiquinol-8: 4 protons) (periplasm)
   4 H+ [cytosol] + 0.5 O2 [cytosol] + Ubiquinol-8 [cytosol] => H2O [cytosol] + 4 H+ [periplasm] + Ubiquinone-8 [cytosol]
   Genes: OOCKOHEF_02777 and OOCKOHEF_02778 and OOCKOHEF_02779 and OOCKOHEF_02780

5. Formate dehydrogenase (quinone-8) (periplasm)
   Formate [periplasm] + 2 H+ [cytosol] + Ubiquinone-8 [cytosol] => CO2 [periplasm] + H+ [periplasm] + Ubiquinol-8 [cytosol]
   Genes: (OOCKOHEF_02055 and OOCKOHEF_02056 and OOCKOHEF_02057) or (OOCKOHEF_02057 and OOCKOHEF_03803 and OOCKOHEF_03804) or (OOCKOHEF_03802 and OOCKOHEF_03803 and OOCKOHEF_03804)

6. Formate dehydrogenase (quinone-8) (periplasm), EC 1.2.2.1
   Formate [periplasm] + 2 H+ [cytosol] + Ubiquinone-8 [cytosol] => CO2 [cytosol] + H+ [periplasm] + Ubiquinol-8 [cytosol]
   Genes: (OOCKOHEF_02055 and OOCKOHEF_02056 and OOCKOHEF_02057) or (OOCKOHEF_03802 and OOCKOHEF_03803 and OOCKOHEF_03804)

7. Glycerol-3-phosphate dehydrogenase (ubiquinone-8)
   Glycerol 3-phosphate + Ubiquinone-8 => Dihydroxyacetone phosphate + Ubiquinol-8  (cytosol)
   Genes: OOCKOHEF_03384 or (OOCKOHEF_00531 and OOCKOHEF_00532 and OOCKOHEF_00533)

8. Glucose dehydrogenase (ubiquinone-8 as acceptor) (periplasm)
   D-Glucose [periplasm] + H2O [periplasm] + Ubiquinone-8 [cytosol] => D-Gluconate [periplasm] + H+ [periplasm] + Ubiquinol-8 [cytosol]
   Genes: OOCKOHEF_01330 or OOCKOHEF_02556

9. Hydrogenase (ubiquinone-8: 2 protons) (periplasm)
   Hydrogen [cytosol] + 2 H+ [cytosol] + Ubiquinone-8 [cytosol] => 2 H+ [periplasm] + Ubiquinol-8 [cytosol]
   Genes: (OOCKOHEF_01183 and OOCKOHEF_01184 and OOCKOHEF_01185 and OOCKOHEF_01186) or (OOCKOHEF_01181 and OOCKOHEF_01182 and OOCKOHEF_01183 and OOCKOHEF_01185 and OOCKOHEF_01186) or (OOCKOHEF_01181 and OOCKOHEF_01182 and OOCKOHEF_01183 and OOCKOHEF_01184 and OOCKOHEF_01185 and OOCKOHEF_01186)

10. D-lactate dehydrogenase
   D-Lactate + Ubiquinone-8 => Pyruvate + Ubiquinol-8  (cytosol)
   Genes: OOCKOHEF_00453

11. Pyruvate oxidase
   H2O + Pyruvate + Ubiquinone-8 => Acetate + CO2 + Ubiquinol-8  (cytosol)
   Genes: OOCKOHEF_01367

12. L-Lactate dehydrogenase (ubiquinone), EC 1.1.2.3
   L-Lactate + Ubiquinone-8 => Pyruvate + Ubiquinol-8  (cytosol)
   Genes: OOCKOHEF_03193

13. NADH dehydrogenase (ubiquinone-8 & 3 protons) (periplasm), EC 1.6.5.3
   4 H+ [cytosol] + Nicotinamide adenine dinucleotide - reduced [cytosol] + Ubiquinone-8 [cytosol] => 3 H+ [periplasm] + Nicotinamide adenine dinucleotide [cytosol] + Ubiquinol-8 [cytosol]
   Genes: (OOCKOHEF_00546 and OOCKOHEF_00551 and OOCKOHEF_00552 and OOCKOHEF_00555 and OOCKOHEF_00557 and OOCKOHEF_00558) or (OOCKOHEF_00547 and OOCKOHEF_00548 and OOCKOHEF_00549 and OOCKOHEF_00550 and OOCKOHEF_00551 and OOCKOHEF_00552 and OOCKOHEF_00555 and OOCKOHEF_00556 and OOCKOHEF_00557 and OOCKOHEF_00558 and OOCKOHEF_00559) or (OOCKOHEF_00546 and OOCKOHEF_00547 and OOCKOHEF_00548 and OOCKOHEF_00549 and OOCKOHEF_00550 and OOCKOHEF_00551 and OOCKOHEF_00552 and OOCKOHEF_00553 and OOCKOHEF_00555 and OOCKOHEF_00556 and OOCKOHEF_00557 and OOCKOHEF_00558) or (OOCKOHEF_00547 and OOCKOHEF_00548 and OOCKOHEF_00549 and OOCKOHEF_00550 and OOCKOHEF_00551 and OOCKOHEF_00552 and OOCKOHEF_00553 and OOCKOHEF_00555 and OOCKOHEF_00556 and OOCKOHEF_00557 and OOCKOHEF_00558 and OOCKOHEF_00559) or (OOCKOHEF_00546 and OOCKOHEF_00547 and OOCKOHEF_00548 and OOCKOHEF_00549 and OOCKOHEF_00550 and OOCKOHEF_00551 and OOCKOHEF_00552 and OOCKOHEF_00553 and OOCKOHEF_00555 and OOCKOHEF_00556 and OOCKOHEF_00557 and OOCKOHEF_00558 and OOCKOHEF_00559)

14. NADH dehydrogenase (ubiquinone-8 )
   H+ + Nicotinamide adenine dinucleotide - reduced + Ubiquinone-8 => Nicotinamide adenine dinucleotide + Ubiquinol-8  (cytosol)
   Genes: OOCKOHEF_01056 or OOCKOHEF_01469 or OOCKOHEF_01570 or OOCKOHEF_02045 or OOCKOHEF_02475 or OOCKOHEF_03067

15. NADPH Quinone Reductase (Ubiquinone-8)
   H+ + Nicotinamide adenine dinucleotide phosphate - reduced + Ubiquinone-8 => Nicotinamide adenine dinucleotide phosphate + Ubiquinol-8  (cytosol)
   Genes: OOCKOHEF_00907 or OOCKOHEF_01056 or OOCKOHEF_03640

16. NAD transhydrogenase, EC 1.6.1.1, 1.6.1.2, 1.6.1.3
   Nicotinamide adenine dinucleotide + Nicotinamide adenine dinucleotide phosphate - reduced => Nicotinamide adenine dinucleotide - reduced + Nicotinamide adenine dinucleotide phosphate  (cytosol)
   Genes: OOCKOHEF_03729 or (OOCKOHEF_01821 and OOCKOHEF_01822)

17. Nitrate reductase (Ubiquinol-8) (periplasm)
   2 H+ [cytosol] + Nitrate [cytosol] + Ubiquinol-8 [cytosol] => H2O [cytosol] + 2 H+ [periplasm] + Nitrite [cytosol] + Ubiquinone-8 [cytosol]
   Genes: (OOCKOHEF_02074 and OOCKOHEF_02075 and OOCKOHEF_02076) or (OOCKOHEF_00027 and OOCKOHEF_00028 and OOCKOHEF_00029 and OOCKOHEF_00030) or (OOCKOHEF_02074 and OOCKOHEF_02075 and OOCKOHEF_02076 and OOCKOHEF_02077)

18. Nitrite Reductase (NADH), EC 1.7.1.15, 1.7.1.4
   5 H+ + 3 Nicotinamide adenine dinucleotide - reduced + Nitrite => 2 H2O + 3 Nicotinamide adenine dinucleotide + Ammonium  (cytosol)
   Genes: OOCKOHEF_03424 and OOCKOHEF_03425

19. Polyphosphate kinase
   ATP + Phosphate => ADP + Diphosphate  (cytosol)
   Genes: OOCKOHEF_02054 or OOCKOHEF_03547

20. Polyphosphate kinase
   ATP + Diphosphate => ADP + Inorganic triphosphate  (cytosol)
   Genes: OOCKOHEF_02054 or OOCKOHEF_03547

21. Quinol monooxygenase (Ubiquinol-8)
   2 O2 + Ubiquinol-8 => 2 H+ + 2 Superoxide anion + Ubiquinone-8  (cytosol)
   Genes: OOCKOHEF_00906

22. Succinate dehydrogenase (irreversible)
   Ubiquinone-8 + Succinate => Fumarate + Ubiquinol-8  (cytosol)
   Genes: (OOCKOHEF_04051 and OOCKOHEF_04052) or (OOCKOHEF_04050 and OOCKOHEF_04051 and OOCKOHEF_04052) or (OOCKOHEF_04049 and OOCKOHEF_04050 and OOCKOHEF_04051 and OOCKOHEF_04052)

23. Tetrathionate Dehydrogenase ubiquinone 8  periplasm
   Ubiquinol-8 [cytosol] + Tetrathionate [periplasm] => 2 H+ [periplasm] + Ubiquinone-8 [cytosol] + 2 Thiosulfate [periplasm]

24. NAD(P) transhydrogenase (periplasm), EC 1.6.1.1
   2 H+ [periplasm] + Nicotinamide adenine dinucleotide - reduced [cytosol] + Nicotinamide adenine dinucleotide phosphate [cytosol] => 2 H+ [cytosol] + Nicotinamide adenine dinucleotide [cytosol] + Nicotinamide adenine dinucleotide phosphate - reduced [cytosol]
   Genes: OOCKOHEF_01821 and OOCKOHEF_01822

25. Thioredoxin reductase (NADPH), EC 1.6.4.5, 1.8.1.9
   H+ + Nicotinamide adenine dinucleotide phosphate - reduced + Oxidized thioredoxin => Nicotinamide adenine dinucleotide phosphate + Reduced thioredoxin  (cytosol)
   Genes: OOCKOHEF_02263 or OOCKOHEF_02857 or OOCKOHEF_03467 or OOCKOHEF_03947 or (OOCKOHEF_01384 and OOCKOHEF_03467) or (OOCKOHEF_01384 and OOCKOHEF_03947)

26. Crotonobetainyl-CoA: carnitine CoA transferase, EC 2.8.3.21
   L-Carnitine + Crotonobetainyl-CoA <=> L-Carnitinyl-CoA + Crotonobetaine  (cytosol)

27. Carnityl-CoA dehydratse, EC 4.2.1.149
   L-Carnitinyl-CoA <=> Crotonobetainyl-CoA + H2O  (cytosol)

28. Cytochrome oxidase bd (menaquinol-8: 2 protons) (periplasm)
   2 H+ [cytosol] + Menaquinol 8 [cytosol] + 0.5 O2 [cytosol] => H2O [cytosol] + 2 H+ [periplasm] + Menaquinone 8 [cytosol]
   Genes: OOCKOHEF_03878 or OOCKOHEF_04060

29. Formate Dehydrogenase (menaquinone-8) (periplasm)
   Formate [periplasm] + 2 H+ [cytosol] + Menaquinone 8 [cytosol] => CO2 [periplasm] + H+ [periplasm] + Menaquinol 8 [cytosol]
   Genes: (OOCKOHEF_02055 and OOCKOHEF_02056 and OOCKOHEF_02057) or (OOCKOHEF_02057 and OOCKOHEF_03803 and OOCKOHEF_03804) or (OOCKOHEF_03802 and OOCKOHEF_03803 and OOCKOHEF_03804)

30. Dimethyl sulfoxide reductase (Menaquinol 8) (periplasm)
   Dimethyl sulfoxide [periplasm] + Menaquinol 8 [cytosol] => Dimethyl sulfide [periplasm] + H2O [periplasm] + Menaquinone 8 [cytosol]
   Genes: (OOCKOHEF_01392 and OOCKOHEF_01868) or (OOCKOHEF_01391 and OOCKOHEF_01392 and OOCKOHEF_01393) or (OOCKOHEF_02471 and OOCKOHEF_02472 and OOCKOHEF_02473)

31. Formate Dehydrogenase (menaquinone-8) (periplasm), EC 1.2.2.1
   Formate [periplasm] + 2 H+ [cytosol] + Menaquinone 8 [cytosol] => CO2 [cytosol] + H+ [periplasm] + Menaquinol 8 [cytosol]
   Genes: (OOCKOHEF_02055 and OOCKOHEF_02056 and OOCKOHEF_02057) or (OOCKOHEF_03802 and OOCKOHEF_03803 and OOCKOHEF_03804)

32. Nitrate reductase (Menaquinol-8) (periplasm)
   2 H+ [cytosol] + Menaquinol 8 [cytosol] + Nitrate [cytosol] => H2O [cytosol] + 2 H+ [periplasm] + Menaquinone 8 [cytosol] + Nitrite [cytosol]
   Genes: (OOCKOHEF_02074 and OOCKOHEF_02075 and OOCKOHEF_02076) or (OOCKOHEF_00027 and OOCKOHEF_00028 and OOCKOHEF_00029 and OOCKOHEF_00030) or (OOCKOHEF_02074 and OOCKOHEF_02075 and OOCKOHEF_02076 and OOCKOHEF_02077)

33. Glycerol-3-phosphate dehydrogenase (menaquinone-8)
   Glycerol 3-phosphate + Menaquinone 8 => Dihydroxyacetone phosphate + Menaquinol 8  (cytosol)
   Genes: OOCKOHEF_00531 and OOCKOHEF_00532 and OOCKOHEF_00533

34. Quinol monooxygenase (menaquinol 8)
   Menaquinol 8 + 2 O2 => 2 H+ + Menaquinone 8 + 2 Superoxide anion  (cytosol)
   Genes: OOCKOHEF_00906

35. L-Lactate dehydrogenase (menaquinone), EC 1.1.2.3
   L-Lactate + Menaquinone 8 => Menaquinol 8 + Pyruvate  (cytosol)
   Genes: OOCKOHEF_03193

36. NADH dehydrogenase (menaquinone-8 & 0 protons)
   H+ + Menaquinone 8 + Nicotinamide adenine dinucleotide - reduced => Menaquinol 8 + Nicotinamide adenine dinucleotide  (cytosol)
   Genes: OOCKOHEF_01469 or OOCKOHEF_01570 or OOCKOHEF_02045 or OOCKOHEF_02475 or OOCKOHEF_03067

37. NADH dehydrogenase (menaquinone-8 & 3 protons) (periplasm), EC 1.6.5.3
   4 H+ [cytosol] + Menaquinone 8 [cytosol] + Nicotinamide adenine dinucleotide - reduced [cytosol] => 3 H+ [periplasm] + Menaquinol 8 [cytosol] + Nicotinamide adenine dinucleotide [cytosol]
   Genes: (OOCKOHEF_00546 and OOCKOHEF_00551 and OOCKOHEF_00552 and OOCKOHEF_00555 and OOCKOHEF_00557 and OOCKOHEF_00558) or (OOCKOHEF_00547 and OOCKOHEF_00548 and OOCKOHEF_00549 and OOCKOHEF_00550 and OOCKOHEF_00551 and OOCKOHEF_00552 and OOCKOHEF_00555 and OOCKOHEF_00556 and OOCKOHEF_00557 and OOCKOHEF_00558 and OOCKOHEF_00559) or (OOCKOHEF_00546 and OOCKOHEF_00547 and OOCKOHEF_00548 and OOCKOHEF_00549 and OOCKOHEF_00550 and OOCKOHEF_00551 and OOCKOHEF_00552 and OOCKOHEF_00553 and OOCKOHEF_00555 and OOCKOHEF_00556 and OOCKOHEF_00557 and OOCKOHEF_00558) or (OOCKOHEF_00547 and OOCKOHEF_00548 and OOCKOHEF_00549 and OOCKOHEF_00550 and OOCKOHEF_00551 and OOCKOHEF_00552 and OOCKOHEF_00553 and OOCKOHEF_00555 and OOCKOHEF_00556 and OOCKOHEF_00557 and OOCKOHEF_00558 and OOCKOHEF_00559) or (OOCKOHEF_00546 and OOCKOHEF_00547 and OOCKOHEF_00548 and OOCKOHEF_00549 and OOCKOHEF_00550 and OOCKOHEF_00551 and OOCKOHEF_00552 and OOCKOHEF_00553 and OOCKOHEF_00555 and OOCKOHEF_00556 and OOCKOHEF_00557 and OOCKOHEF_00558 and OOCKOHEF_00559)

38. NADPH Quinone Reductase (Menaquinone-8)
   H+ + Menaquinone 8 + Nicotinamide adenine dinucleotide phosphate - reduced => Menaquinol 8 + Nicotinamide adenine dinucleotide phosphate  (cytosol)
   Genes: OOCKOHEF_00907

39. Dimethyl sulfoxide reductase (Demethylmenaquinol 8) (periplasm)
   2-Demethylmenaquinol 8 [cytosol] + Dimethyl sulfoxide [periplasm] => 2-Demethylmenaquinone 8 [cytosol] + Dimethyl sulfide [periplasm] + H2O [periplasm]
   Genes: (OOCKOHEF_01391 and OOCKOHEF_01392 and OOCKOHEF_01393) or (OOCKOHEF_02471 and OOCKOHEF_02472 and OOCKOHEF_02473)

40. Glycerol-3-phosphate dehydrogenase (demethylmenaquinone-8), EC 1.1.99.5
   2-Demethylmenaquinone 8 + Glycerol 3-phosphate => 2-Demethylmenaquinol 8 + Dihydroxyacetone phosphate  (cytosol)
   Genes: OOCKOHEF_00531 and OOCKOHEF_00532 and OOCKOHEF_00533

41. Trimethylamine N-oxide reductase (demethylmenaquinol 8) (periplasm)
   2-Demethylmenaquinol 8 [cytosol] + H+ [periplasm] + Trimethylamine N-oxide [periplasm] => 2-Demethylmenaquinone 8 [cytosol] + H2O [periplasm] + Trimethylamine [periplasm]

42. NADH dehydrogenase (demethylmenaquinone-8 & 3 protons) (periplasm), EC 1.6.5.3
   2-Demethylmenaquinone 8 [cytosol] + 4 H+ [cytosol] + Nicotinamide adenine dinucleotide - reduced [cytosol] => 2-Demethylmenaquinol 8 [cytosol] + 3 H+ [periplasm] + Nicotinamide adenine dinucleotide [cytosol]
   Genes: (OOCKOHEF_00546 and OOCKOHEF_00551 and OOCKOHEF_00552 and OOCKOHEF_00555 and OOCKOHEF_00557 and OOCKOHEF_00558) or (OOCKOHEF_00547 and OOCKOHEF_00548 and OOCKOHEF_00549 and OOCKOHEF_00550 and OOCKOHEF_00551 and OOCKOHEF_00552 and OOCKOHEF_00555 and OOCKOHEF_00556 and OOCKOHEF_00557 and OOCKOHEF_00558 and OOCKOHEF_00559) or (OOCKOHEF_00546 and OOCKOHEF_00547 and OOCKOHEF_00548 and OOCKOHEF_00549 and OOCKOHEF_00550 and OOCKOHEF_00551 and OOCKOHEF_00552 and OOCKOHEF_00553 and OOCKOHEF_00555 and OOCKOHEF_00556 and OOCKOHEF_00557 and OOCKOHEF_00558) or (OOCKOHEF_00547 and OOCKOHEF_00548 and OOCKOHEF_00549 and OOCKOHEF_00550 and OOCKOHEF_00551 and OOCKOHEF_00552 and OOCKOHEF_00553 and OOCKOHEF_00555 and OOCKOHEF_00556 and OOCKOHEF_00557 and OOCKOHEF_00558 and OOCKOHEF_00559) or (OOCKOHEF_00546 and OOCKOHEF_00547 and OOCKOHEF_00548 and OOCKOHEF_00549 and OOCKOHEF_00550 and OOCKOHEF_00551 and OOCKOHEF_00552 and OOCKOHEF_00553 and OOCKOHEF_00555 and OOCKOHEF_00556 and OOCKOHEF_00557 and OOCKOHEF_00558 and OOCKOHEF_00559)

43. NADH dehydrogenase (demethylmenaquinone-8 & 0 protons)
   2-Demethylmenaquinone 8 + H+ + Nicotinamide adenine dinucleotide - reduced => 2-Demethylmenaquinol 8 + Nicotinamide adenine dinucleotide  (cytosol)
   Genes: OOCKOHEF_01469 or OOCKOHEF_01570 or OOCKOHEF_02045 or OOCKOHEF_02475 or OOCKOHEF_03067

44. NADPH Quinone Reductase (2-Demethylmenaquinone-8)
   2-Demethylmenaquinone 8 + H+ + Nicotinamide adenine dinucleotide phosphate - reduced => 2-Demethylmenaquinol 8 + Nicotinamide adenine dinucleotide phosphate  (cytosol)
   Genes: OOCKOHEF_00907

Genes: OOCKOHEF_03050, OOCKOHEF_03051, OOCKOHEF_03052, OOCKOHEF_03053, OOCKOHEF_03054, OOCKOHEF_03055, OOCKOHEF_03056, OOCKOHEF_03049, OOCKOHEF_03048, OOCKOHEF_02922, OOCKOHEF_03878, OOCKOHEF_04060, OOCKOHEF_02126, OOCKOHEF_02127, OOCKOHEF_04061, OOCKOHEF_04062, OOCKOHEF_02777, OOCKOHEF_02778, OOCKOHEF_02779, OOCKOHEF_02780, OOCKOHEF_01392, OOCKOHEF_01868, OOCKOHEF_01391, OOCKOHEF_01393, OOCKOHEF_02471, OOCKOHEF_02472, OOCKOHEF_02473, OOCKOHEF_02055, OOCKOHEF_02056, OOCKOHEF_02057, OOCKOHEF_03803, OOCKOHEF_03804, OOCKOHEF_03802, OOCKOHEF_03384, OOCKOHEF_00531, OOCKOHEF_00532, OOCKOHEF_00533, OOCKOHEF_01330, OOCKOHEF_02556, OOCKOHEF_01183, OOCKOHEF_01184, OOCKOHEF_01185, OOCKOHEF_01186, OOCKOHEF_01181, OOCKOHEF_01182, OOCKOHEF_00453, OOCKOHEF_03193, OOCKOHEF_01469, OOCKOHEF_01570, OOCKOHEF_02045, OOCKOHEF_02475, OOCKOHEF_03067, OOCKOHEF_00546, OOCKOHEF_00551, OOCKOHEF_00552, OOCKOHEF_00555, OOCKOHEF_00557, OOCKOHEF_00558, OOCKOHEF_00547, OOCKOHEF_00548, OOCKOHEF_00549, OOCKOHEF_00550, OOCKOHEF_00556, OOCKOHEF_00559, OOCKOHEF_00553, OOCKOHEF_01056, OOCKOHEF_00907, OOCKOHEF_03640, OOCKOHEF_03729, OOCKOHEF_01821, OOCKOHEF_01822, OOCKOHEF_02074, OOCKOHEF_02075, OOCKOHEF_02076, OOCKOHEF_00027, OOCKOHEF_00028, OOCKOHEF_00029, OOCKOHEF_00030, OOCKOHEF_02077, OOCKOHEF_03424, OOCKOHEF_03425, OOCKOHEF_01367, OOCKOHEF_02054, OOCKOHEF_03547, OOCKOHEF_00906, OOCKOHEF_04051, OOCKOHEF_04052, OOCKOHEF_04050, OOCKOHEF_04049, OOCKOHEF_02263, OOCKOHEF_02857, OOCKOHEF_03467, OOCKOHEF_03947, OOCKOHEF_01384

Subsystem: Oxidative Phosphorylation